Homologous recombination - Enterobacter cloacae ECNIH4
KEGG pathway ecln03440
Organism: Enterobacter cloacae ECNIH4 (Prokaryotes > Bacteria > Enterobacteria > Enterobacter)
Projected from a reference pathway through KEGG orthologs, so not all of it need apply to this organism.
Class: Genetic Information Processing > Replication and repair

Genes
- ECNIH4_04470: ssDNA exonuclease RecJ [K07462; EC 3.1.-.-]
- ECNIH4_21230: single-stranded DNA-binding protein [K03111]
- recF (ECNIH4_00245): recombination protein F [K03629]
- recO (ECNIH4_06065): DNA repair protein RecO [K03584]
- recR (ECNIH4_17345): recombination protein RecR [K06187]
- recA (ECNIH4_05250): recombinase A [K03553]
- ECNIH4_22570: DNA polymerase I [K02335; EC 2.7.7.7]
- ruvA (ECNIH4_09265): ATP-dependent DNA helicase RuvA [K03550]
- ECNIH4_09270: ATP-dependent DNA helicase RuvB [K03551; EC 5.6.2.4]
- ruvC (ECNIH4_09260): Holliday junction resolvase [K01159; EC 3.1.21.10]
- ECNIH4_00640: ATP-dependent DNA helicase RecG [K03655; EC 5.6.2.4]
- recB (ECNIH4_04715): exonuclease V subunit beta [K03582; EC 3.1.11.5]
- recC (ECNIH4_04705): exonuclease V subunit gamma [K03583; EC 3.1.11.5]
- recD (ECNIH4_04720): exonuclease V subunit alpha [K03581; EC 3.1.11.5]
- dnaE (ECNIH4_18620): DNA polymerase III subunit alpha [K02337; EC 2.7.7.7]
- ECNIH4_00240: DNA polymerase III subunit beta [K02338; EC 2.7.7.7]
- ECNIH4_17355: DNA polymerase III subunits gamma and tau [K02343; EC 2.7.7.7]
- holA (ECNIH4_16350): DNA polymerase III subunit delta [K02340; EC 2.7.7.7]
- ECNIH4_14045: DNA polymerase III subunit delta' [K02341; EC 2.7.7.7]
- ECNIH4_18460: DNA polymerase III subunit epsilon [K02342; EC 2.7.7.7]
- ECNIH4_23005: exonuclease [K02342; EC 2.7.7.7]
- ECNIH4_09355: DNA polymerase III subunit theta [K02345; EC 2.7.7.7]
- ECNIH4_02845: DNA polymerase III subunit chi [K02339; EC 2.7.7.7]
- ECNIH4_19700: DNA polymerase III subunit psi [K02344; EC 2.7.7.7]
- ECNIH4_22205: primosome assembly protein PriA [K04066; EC 5.6.2.4]
- ECNIH4_20645: primosomal replication protein N [K02686]
- ECNIH4_17370: primosomal replication protein N'' [K04067]
- ECNIH4_19785: primosomal protein DnaI [K02317]
